filtered-Reactions.tbl (DriesClose/Validation-PaRMMoSaHN): glucosinolate biosynthesis from hexahomomethionine
Organism: an organism or community that the file does not name
7 reactions and 3 genes.

1. L-Cysteine hydrogen-sulfide-lyase (deaminating; pyruvate-forming) (rxn00566_c0), EC 4.4.1.1, 4.2.1.15
   H2O + L-Cysteine => H+ + Pyruvate + NH3 + H2S  (cytosol)
   Genes: KDHFCO_00490 or KDHFCO_09215 or KDHFCO_11355

2. L-Cystine L-Cysteine-lyase (deaminating) (rxn01735_c0), EC 4.4.1.1, 4.2.1.15
   H2O + L-Cystine <=> Pyruvate + NH3 + Thiocysteine  (cytosol)
   Genes: KDHFCO_00490 or KDHFCO_09215 or KDHFCO_11355

3. Cystathionine L-homocysteine-lyase (deaminating) (rxn00950_c0), EC 4.4.1.13, 4.4.1.6, 4.4.1.8
   H2O + Cystathionine => Pyruvate + NH3 + Homocysteine  (cytosol)
   Genes: KDHFCO_00490 or KDHFCO_09215

4. Selenocystathionine L-homocysteine-lyase (deaminating) (rxn03379_c0), EC 4.4.1.13, 4.4.1.6, 4.4.1.8
   H2O + Selenocystathionine => Pyruvate + NH3 + Selenohomocysteine  (cytosol)
   Genes: KDHFCO_00490 or KDHFCO_09215

5. S-Alkyl-L-cysteine alkylthiol-lyase (deaminating) (rxn06282_c0), EC 4.4.1.13, 4.4.1.6, 4.4.1.8
   H2O + H+ + S-Alkyl-L-cysteine => Pyruvate + NH3 + Alkyl thiol  (cytosol)
   Genes: KDHFCO_00490 or KDHFCO_09215

6. RS-CH2-CH(NH3+)COO- thiol-lyase (deaminating) (rxn06404_c0), EC 4.4.1.13, 4.4.1.6, 4.4.1.8
   H2O + H+ + S-Aryl-L-cysteine => Pyruvate + NH3 + RSH  (cytosol)
   Genes: KDHFCO_00490 or KDHFCO_09215

7. L-cystathionine L-homocysteine-lyase (deaminating; pyruvate-forming) (rxn15166_c0), EC 4.4.1.13, 4.4.1.6, 4.4.1.8
   H2O + (2R)-2-azaniumyl-4-{[(2R)-2-azaniumyl-2-carboxylatoethyl]sulfanyl}butanoate => Pyruvate + NH3 + Homocysteine  (cytosol)
   Genes: KDHFCO_00490 or KDHFCO_09215